Pyruvate metabolism in Rhodopseudomonas palustris (strain BisA53)
Subsystem of Path2Models BMID000000140246, a genome-scale metabolic model of Rhodopseudomonas palustris (strain BisA53). It holds 46 reactions and 95 genes.
The model assigns no subsystems; reactions are grouped by the KEGG pathway of their KEGG reaction, so a group may be only a fragment of its pathway. Arrows are two-way because the pipeline did not curate directions.

- CoA + acetoacetyl-CoA(4-) <-> 2 acetyl-CoA(4-) in the intracellular. Acetyl-CoA:acetyl-CoA C-acetyltransferase (EC 2.3.1.16, 2.3.1.9), encoded by RPE_0168 or RPE_0673 or RPE_2372 or RPE_3778 or RPE_3827 or RPE_4198.
- dihydrolipoylprotein + acetyl-CoA(4-) <-> CoA + [Dihydrolipoyllysine-residue acetyltransferase] S-acetyldihydrolipoyllysine in the intracellular. acetyl-CoA:enzyme N6-(dihydrolipoyl)lysine S-acetyltransferase (EC 2.3.1.12), encoded by RPE_2616 or RPE_0290 or RPE_2612 or RPE_2614 or RPE_2618.
- H(+) + [Dihydrolipoyllysine-residue acetyltransferase] S-acetyldihydrolipoyllysine + Thiamine diphosphate <-> 2-Hydroxyethyl-ThPP + Enzyme N6-(lipoyl)lysine in the intracellular. R03270 (EC 1.2.4.1), encoded by RPE_2612 or RPE_2614 or RPE_0290 or RPE_2616 or RPE_2618.
- H(+) + H(+) + pyruvate + Thiamine diphosphate <-> CO(2) + 2-Hydroxyethyl-ThPP in the intracellular. pyruvate:thiamin diphosphate acetaldehydetransferase (decarboxylating) (EC 1.2.4.1, 2.2.1.6, 4.1.1.1), encoded by RPE_2612 or RPE_2614 or RPE_1801 or RPE_2004 or RPE_2187 or RPE_2189 or RPE_4300 or RPE_0290 or RPE_2616 or RPE_2618 or MetaCyc_GHR9_2636_MONOMER or MetaCyc_GHR9_2638_MONOMER.
- CO(2) + ADP + phosphoenolpyruvate <-> ATP + oxaloacetate in the intracellular. ATP:oxaloacetate carboxy-lyase (transphosphorylating;phosphoenolpyruvate-forming) (EC 4.1.1.49), encoded by RPE_0819 or RPE_1791 or MetaCyc_GHR9_834_MONOMER.
- H(+) + NADH(2-) + oxaloacetate <-> NAD(+) + (S)-malate in the intracellular. (S)-malate:NAD+ oxidoreductase (EC 1.1.1.299, 1.1.1.37, 1.1.1.38), encoded by RPE_0300 or MetaCyc_GHR9_303_MONOMER.
- H2O + fumarate(2-) <-> (S)-malate in the intracellular. (S)-malate hydro-lyase (fumarate-forming) (EC 4.2.1.2), encoded by RPE_1571 or RPE_2144 or MetaCyc_GHR9_2162_MONOMER.
- CO(2) + pyruvate + NADPH <-> NADP(+) + (S)-malate in the intracellular. (S)-Malate:NADP+ oxidoreductase(oxaloacetate-decarboxylating) (EC 1.1.1.38, 1.1.1.39, 1.1.1.40, 4.1.1.3), encoded by RPE_3275 or MetaCyc_GHR9_3308_MONOMER.
- H2O + acetyl-CoA(4-) + glyoxylate <-> H(+) + CoA + (S)-malate in the intracellular. acetyl-CoA:glyoxylate C-acetyltransferase (thioester-hydrolysing, carboxymethyl-forming) (EC 2.3.3.9, 4.1.3.2), encoded by RPE_1757 or MetaCyc_GHR9_1774_MONOMER.
- NAD(+) + (S)-malate <-> NADH(2-) + CO(2) + pyruvate in the intracellular. (S)-malate:NAD+ oxidoreductase (decarboxylating) (EC 1.1.1.38, 1.1.1.39, 1.1.1.40, 4.1.1.3), encoded by RPE_3275 or MetaCyc_GHR9_3308_MONOMER.
- H(+) + oxaloacetate + phosphate <-> CO(2) + H2O + phosphoenolpyruvate in the intracellular. phosphate:oxaloacetate carboxy-lyase (adding phosphate;phosphoenolpyruvate-forming) (EC 4.1.1.31), encoded by RPE_1791 or RPE_0819.
- H(+) + CO(2) + reduced ferredoxin + acetyl-CoA(4-) <-> CoA + oxidized ferredoxin + pyruvate in the intracellular. pyruvate:ferredoxin 2-oxidoreductase (CoA-acetylating) (EC 1.2.7.-, 1.2.7.1), encoded by RPE_0290 or RPE_2612 or RPE_2614 or RPE_2616 or RPE_2618 or RPE_3101 or RPE_0766 or MetaCyc_GHR9_608_MONOMER or MetaCyc_GHR9_997_MONOMER.
- pyruvate + ATP <-> H(+) + ADP + phosphoenolpyruvate in the intracellular. ATP:pyruvate 2-O-phosphotransferase (EC 2.7.1.40), encoded by RPE_3057 or RPE_4110 or RPE_3287 or MetaCyc_GHR9_3090_MONOMER or MetaCyc_GHR9_4150_MONOMER.
- pyruvate + ATP + phosphate <-> H(+) + diphosphate(3-) + AMP + phosphoenolpyruvate in the intracellular. ATP:pyruvate,phosphate phosphotransferase (EC 2.7.9.1), encoded by RPE_4405 or MetaCyc_GHR9_4452_MONOMER.
- pyruvate + ribonucleoside triphosphate <-> ribonucleoside diphosphate + phosphoenolpyruvate in the intracellular. NTP:pyruvate O2-phosphotransferase (EC 2.7.1.40), encoded by RPE_3057 or RPE_4110.
- H(+) + oxaloacetate + GTP <-> CO(2) + GDP(2-) + phosphoenolpyruvate in the intracellular. GTP:oxaloacetate carboxy-lyase (adding GTP;phosphoenolpyruvate-forming) (EC 4.1.1.32), encoded by RPE_0819 or RPE_1791.
- H(+) + CO(2) + phosphoenolpyruvate + IDP <-> ITP(3-) + oxaloacetate in the intracellular. ITP:oxaloacetate carboxy-lyase (adding ITP; phosphoenolpyruvate-forming) (EC 4.1.1.32, 4.1.1.49), encoded by RPE_0819 or RPE_1791.
- pyruvate + ATP + bicarbonate <-> H(+) + oxaloacetate + ADP + phosphate in the intracellular. Pyruvate:carbon-dioxide ligase (ADP-forming) (EC 6.4.1.1), encoded by RPE_0635 or MetaCyc_GHR9_642_MONOMER.
- pyruvate + (S)-malate <-> (S)-lactate + oxaloacetate in the intracellular. (S)-Lactate:oxaloacetate oxidoreductase (EC 1.1.99.7), encoded by RPE_4170.
- 2 H(+) + pyruvate + 2 ferrocytochrome c <-> (S)-lactate + 2 ferricytochrome c in the intracellular. (S)-Lactate:ferricytochrome-c 2-oxidoreductase (EC 1.1.2.3), encoded by RPE_4170.
- 2 H(+) + pyruvate + 2 ferrocytochrome c <-> 2 ferricytochrome c + (R)-lactate in the intracellular. (R)-Lactate:ferricytochrome-c 2-oxidoreductase (EC 1.1.2.4), encoded by RPE_2140 or RPE_4381.
- H(+) + (R)-lactate + glutathione <-> (R)-S-lactoylglutathionate(1-) + H2O in the intracellular. (R)-S-Lactoylglutathione hydrolase (EC 3.1.2.6), encoded by RPE_0164 or RPE_0233 or RPE_3980 or RPE_4355 or MetaCyc_GHR9_167_MONOMER.
- methylglyoxal + glutathione <-> (R)-S-lactoylglutathionate(1-) in the intracellular. (R)-S-Lactoylglutathione methylglyoxal-lyase (isomerizing) (EC 4.4.1.5), encoded by RPE_2920.
- H(+) + NADH(2-) + pyruvate <-> (R)-lactate + NAD(+) in the intracellular. (R)-Lactate:NAD+ oxidoreductase (EC 1.1.1.28), encoded by MetaCyc_GHR9_4200_MONOMER.
- H2O + acetaldehyde + NAD(+) <-> 2 H(+) + NADH(2-) + acetate in the intracellular. Acetaldehyde:NAD+ oxidoreductase (EC 1.17.1.4, 1.2.1.18, 1.2.1.19, 1.2.1.21, 1.2.1.22, 1.2.1.24, 1.2.1.28, 1.2.1.3, 1.2.1.31, 1.2.1.32, 1.2.1.36, 1.2.1.39, 1.2.1.41, 1.2.1.46, 1.2.1.47, 1.2.1.48, 1.2.1.5, 1.2.1.69, 1.2.1.8, 1.5.1.12), encoded by RPE_2260 or RPE_4234 or MetaCyc_GHR9_1009_MONOMER or MetaCyc_GHR9_2279_MONOMER or MetaCyc_GHR9_3953_MONOMER or MetaCyc_GHR9_4274_MONOMER.
- acetyl phosphate(2-) + ADP <-> acetate + ATP in the intracellular. ATP:acetate phosphotransferase (EC 2.7.2.1, 2.7.2.15), encoded by RPE_3162 or RPE_3862 or MetaCyc_GHR9_3195_MONOMER or MetaCyc_GHR9_3900_MONOMER.
- H2O + acetyl-CoA(4-) <-> H(+) + CoA + acetate in the intracellular. Acetyl-CoA hydrolase (EC 3.1.2.1), encoded by RPE_0804 or MetaCyc_GHR9_818_MONOMER.
- H(+) + acetate + ATP <-> diphosphate(3-) + acetyl AMP in the intracellular. ATP:acetate adenylyltransferase (EC 6.2.1.1), encoded by RPE_0069 or RPE_2388 or RPE_4586.
- H(+) + AMP + acetyl-CoA(4-) <-> CoA + acetyl AMP in the intracellular. acetyl adenylate:CoA acetyltransferase (EC 6.2.1.1), encoded by RPE_0069 or RPE_2388 or RPE_4586.
- acetyl phosphate(2-) + phosphate <-> diphosphate(3-) + acetate in the intracellular. diphosphate:acetate phosphotransferase (EC 2.7.2.12), encoded by RPE_3162 or RPE_3862.
- H2O + NADP(+) + acetaldehyde <-> 2 H(+) + acetate + NADPH in the intracellular. Acetaldehyde:NADP+ oxidoreductase (EC 1.2.1.3, 1.2.1.4, 1.2.1.5), encoded by RPE_2260 or RPE_4234.
- H2O + acetyl phosphate(2-) <-> H(+) + acetate + phosphate in the intracellular. Acetyl phosphate phosphohydrolase (EC 3.6.1.7), encoded by RPE_3437.
- CoA + acetate + ATP <-> acetyl-CoA(4-) + ADP + phosphate in the intracellular. Acetate:CoA ligase (ADP-forming) (EC 6.2.1.13), encoded by RPE_0069 or RPE_2388 or RPE_4586 or MetaCyc_GHR9_71_MONOMER.
- H2O + acetyl-CoA(4-) + 3-methyl-2-oxobutanoate <-> H(+) + CoA + (2S)-2-isopropylmalate(2-) in the intracellular. acetyl-CoA:3-methyl-2-oxobutanoate C-acetyltransferase (thioester-hydrolysing, carboxymethyl-forming) (EC 2.3.3.13, 4.1.3.12), encoded by RPE_2002 or RPE_2209 or MetaCyc_GHR9_2227_MONOMER.
- H2O + 2-oxoglutarate + acetyl-CoA(4-) <-> H(+) + (2R)-homocitrate + CoA in the intracellular. acetyl-CoA:2-oxoglutarate C-acetyltransferase (thioester-hydrolysing, carboxymethyl forming) (EC 2.3.3.14, 4.1.3.21), encoded by RPE_4520 or MetaCyc_GHR9_4568_MONOMER.
- H(+) + NADH(2-) + acetyl-CoA(4-) <-> CoA + acetaldehyde + NAD(+) in the intracellular. acetaldehyde:NAD+ oxidoreductase (CoA-acetylating) (EC 1.2.1.10), encoded by RPE_3692 or MetaCyc_GHR9_1009_MONOMER or MetaCyc_GHR9_2279_MONOMER or MetaCyc_GHR9_3953_MONOMER or MetaCyc_GHR9_4274_MONOMER.
- H(+) + NADH(2-) + Enzyme N6-(lipoyl)lysine <-> dihydrolipoylprotein + NAD(+) in the intracellular. enzyme N6-(dihydrolipoyl)lysine:NAD+ oxidoreductase (EC 1.8.1.4), encoded by RPE_0290 or RPE_2618 or RPE_0296 or RPE_0297 or RPE_0601 or RPE_0602 or RPE_0982 or RPE_0983 or RPE_0984 or RPE_2612 or RPE_2614 or RPE_2616.
- H(+) + NADH(2-) + pyruvate <-> (S)-lactate + NAD(+) in the intracellular. (S)-Lactate:NAD+ oxidoreductase (EC 1.1.1.27), encoded by RPE_4170 or MetaCyc_GHR9_303_MONOMER.
- H2O + (S)-lactaldehyde + NAD(+) <-> 2 H(+) + NADH(2-) + (S)-lactate in the intracellular. (S)-lactaldehyde:NAD+ oxidoreductase (EC 1.2.1.-, 1.2.1.21, 1.2.1.22), no gene assigned.
- CoA + acetyl phosphate(2-) <-> acetyl-CoA(4-) + phosphate in the intracellular. acetyl-CoA:phosphate acetyltransferase (EC 2.3.1.8), encoded by RPE_3863 or MetaCyc_GHR9_3901_MONOMER.
- CoA + pyruvate <-> acetyl-CoA(4-) + formate in the intracellular. Acetyl-CoA:formate C-acetyltransferase (EC 1.97.1.4, 2.3.1.54), encoded by RPE_3101 or RPE_0290 or RPE_2612 or RPE_2614 or RPE_2616 or RPE_2618 or MetaCyc_GHR9_3134_MONOMER.
- H(+) + malonyl-CoA(5-) + ADP + phosphate <-> acetyl-CoA(4-) + ATP + bicarbonate in the intracellular. Acetyl-CoA:carbon-dioxide ligase (ADP-forming) (EC 6.4.1.2), encoded by RPE_0140 or RPE_0456 or RPE_2987 or RPE_2988.
- H(+) + oxaloacetate <-> CO(2) + pyruvate in the intracellular. oxaloacetate carboxy-lyase (pyruvate-forming) (EC 1.1.1.38, 1.1.1.40, 4.1.1.-, 4.1.1.3), encoded by RPE_0635 or MetaCyc_GHR9_756_MONOMER.
- H2O + pyruvate + ATP <-> 2 H(+) + AMP + phosphoenolpyruvate + phosphate in the intracellular. ATP:pyruvate,water phosphotransferase (EC 2.7.9.2), encoded by RPE_3057 or RPE_4110.
- H(+) + oxaloacetate + NADPH <-> NADP(+) + (S)-malate in the intracellular. (S)-malate:NADP+ oxidoreductase (EC 1.1.1.299, 1.1.1.82), encoded by RPE_0300.
- succinate(2-) + Ubiquinone <-> Ubiquinol + fumarate(2-) in the intracellular. Succinate:ubiquinone oxidoreductase (EC 1.3.5.1), encoded by RPE_0510 or RPE_0511 or RPE_0512 or RPE_0514.

Genes: RPE_2260, RPE_4234, MetaCyc_GHR9_1009_MONOMER, MetaCyc_GHR9_2279_MONOMER, MetaCyc_GHR9_3953_MONOMER, MetaCyc_GHR9_4274_MONOMER, RPE_2612, RPE_2614, RPE_1801, RPE_2004, RPE_2187, RPE_2189, RPE_4300, RPE_0290, RPE_2616, RPE_2618, MetaCyc_GHR9_2636_MONOMER, MetaCyc_GHR9_2638_MONOMER, RPE_3057, RPE_4110, RPE_3287, MetaCyc_GHR9_3090_MONOMER, MetaCyc_GHR9_4150_MONOMER, RPE_0296, RPE_0297, RPE_0601, RPE_0602, RPE_0982, RPE_0983, RPE_0984, RPE_0819, RPE_1791, MetaCyc_GHR9_834_MONOMER, RPE_1571, RPE_2144, MetaCyc_GHR9_2162_MONOMER, RPE_0300, MetaCyc_GHR9_303_MONOMER, RPE_0635, MetaCyc_GHR9_642_MONOMER, RPE_0168, RPE_0673, RPE_2372, RPE_3778, RPE_3827, RPE_4198, RPE_2002, RPE_2209, MetaCyc_GHR9_2227_MONOMER, RPE_4520, MetaCyc_GHR9_4568_MONOMER, RPE_3692, RPE_3863, MetaCyc_GHR9_3901_MONOMER, RPE_3162, RPE_3862, MetaCyc_GHR9_3195_MONOMER, MetaCyc_GHR9_3900_MONOMER, RPE_4405, MetaCyc_GHR9_4452_MONOMER, RPE_2920, RPE_2140, RPE_4381, RPE_0164, RPE_0233, RPE_3980, RPE_4355, MetaCyc_GHR9_167_MONOMER, RPE_3101, MetaCyc_GHR9_3134_MONOMER, RPE_3275, MetaCyc_GHR9_3308_MONOMER, RPE_1757, MetaCyc_GHR9_1774_MONOMER, RPE_4170, RPE_0069, RPE_2388, RPE_4586, RPE_0804, MetaCyc_GHR9_818_MONOMER, RPE_0140, RPE_0456, RPE_2987, RPE_2988, RPE_3437, RPE_0766, MetaCyc_GHR9_608_MONOMER, MetaCyc_GHR9_997_MONOMER, MetaCyc_GHR9_756_MONOMER, MetaCyc_GHR9_71_MONOMER, RPE_0510, RPE_0511, RPE_0512, RPE_0514, MetaCyc_GHR9_4200_MONOMER